A KEGG organism pathway
Organism: Burkholderiales bacterium GJ-E10 (Prokaryotes > Bacteria > Betaproteobacteria > unclassified Burkholderiales)
Genes are placed on KEGG's reference pathway by orthology. The organism may not use every step.
Only part of this genome's gene assignments is listed here.

[Reaction sequence 1]
1. CO2 + D-Ribulose 1,5-bisphosphate <=> 3-Phospho-D-glycerate. D-Ribulose 1,5-bisphosphate + CO2 + H2O <=> 2 3-Phospho-D-glycerate (R00024, EC 4.1.1.39). Catalysed by ribulose-bisphosphate carboxylase large chain: E1O_14120, E1O_25800, E1O_25920; ribulose-bisphosphate carboxylase small chain: E1O_14110, E1O_25790.
2. 3-Phospho-D-glycerate <=> 3-Phospho-D-glyceroyl phosphate. ATP + 3-Phospho-D-glycerate <=> ADP + 3-Phospho-D-glyceroyl phosphate (R01512, EC 2.7.2.3). Catalysed by phosphoglycerate kinase: E1O_00210.
3. 3-Phospho-D-glyceroyl phosphate <=> D-Glyceraldehyde 3-phosphate. D-Glyceraldehyde 3-phosphate + Orthophosphate + NAD+ <=> 3-Phospho-D-glyceroyl phosphate + NADH + H+ (R01061, EC 1.2.1.12). Catalysed by glyceraldehyde 3-phosphate dehydrogenase (phosphorylating): E1O_00200.
4. D-Glyceraldehyde 3-phosphate <=> Glycerone phosphate (R01015, EC 5.3.1.1). Catalysed by triosephosphate isomerase (TIM): E1O_07210.
5. D-Glyceraldehyde 3-phosphate + Glycerone phosphate <=> D-Fructose 1,6-bisphosphate. D-Fructose 1,6-bisphosphate <=> Glycerone phosphate + D-Glyceraldehyde 3-phosphate (R01068, EC 4.1.2.13). Catalysed by fructose-bisphosphate aldolase, class I: E1O_24920; fructose-bisphosphate aldolase, class II: E1O_00220.
6. D-Fructose 1,6-bisphosphate <=> D-Fructose 6-phosphate. D-Fructose 1,6-bisphosphate + H2O <=> D-Fructose 6-phosphate + Orthophosphate (R00762, EC 3.1.3.11). Catalysed by fructose-1,6-bisphosphatase I / sedoheptulose-1,7-bisphosphatase: E1O_14830.
7. D-Fructose 6-phosphate + D-Glyceraldehyde 3-phosphate <=> D-Erythrose 4-phosphate + D-Xylulose 5-phosphate (R01067, EC 2.2.1.1). Catalysed by transketolase: E1O_14810.
8. D-Erythrose 4-phosphate + Glycerone phosphate <=> Sedoheptulose 1,7-bisphosphate. Sedoheptulose 1,7-bisphosphate <=> Glycerone phosphate + D-Erythrose 4-phosphate (R01829, EC 4.1.2.13). Catalysed by fructose-bisphosphate aldolase, class I: E1O_24920; fructose-bisphosphate aldolase, class II: E1O_00220.
9. From the product of step 7: D-Erythrose 4-phosphate + D-Fructose 6-phosphate <=> Sedoheptulose 7-phosphate + D-Glyceraldehyde 3-phosphate. Sedoheptulose 7-phosphate + D-Glyceraldehyde 3-phosphate <=> D-Erythrose 4-phosphate + D-Fructose 6-phosphate (R08575, EC 2.2.1.2). Catalysed by transaldolase: E1O_05690, E1O_18800.
10. From the product of step 8: Sedoheptulose 1,7-bisphosphate <=> Sedoheptulose 7-phosphate. Sedoheptulose 1,7-bisphosphate + H2O <=> Sedoheptulose 7-phosphate + Orthophosphate (R01845, EC 3.1.3.11, 3.1.3.37). Catalysed by fructose-1,6-bisphosphatase I / sedoheptulose-1,7-bisphosphatase: E1O_14830.
11. Sedoheptulose 7-phosphate + D-Glyceraldehyde 3-phosphate <=> D-Ribose 5-phosphate + D-Xylulose 5-phosphate (R01641, EC 2.2.1.1). Catalysed by transketolase: E1O_14810.
12. D-Ribose 5-phosphate <=> D-Ribulose 5-phosphate (R01056, EC 5.3.1.6). Catalysed by ribose 5-phosphate isomerase A: E1O_16240.
13. From the product of step 11: D-Xylulose 5-phosphate <=> D-Ribulose 5-phosphate. D-Ribulose 5-phosphate <=> D-Xylulose 5-phosphate (R01529, EC 5.1.3.1). Catalysed by ribulose-phosphate 3-epimerase: E1O_03210.
14. D-Ribulose 5-phosphate <=> D-Ribulose 1,5-bisphosphate. ATP + D-Ribulose 5-phosphate <=> ADP + D-Ribulose 1,5-bisphosphate (R01523, EC 2.7.1.19). Catalysed by phosphoribulokinase: E1O_14820.

[Reaction sequence 2]
1. beta-D-Glucose 6-phosphate <=> D-Glucono-1,5-lactone 6-phosphate. beta-D-Glucose 6-phosphate + NADP+ <=> D-Glucono-1,5-lactone 6-phosphate + NADPH + H+ (R02736, EC 1.1.1.363, 1.1.1.49). Catalysed by glucose-6-phosphate 1-dehydrogenase: E1O_05720, E1O_18890. Alternatively: beta-D-Glucose 6-phosphate + NAD+ <=> D-Glucono-1,5-lactone 6-phosphate + NADH + H+ (R10907, EC 1.1.1.363). Catalysed by glucose-6-phosphate 1-dehydrogenase: E1O_05720, E1O_18890.
2. D-Glucono-1,5-lactone 6-phosphate <=> 6-Phospho-D-gluconate. D-Glucono-1,5-lactone 6-phosphate + H2O <=> 6-Phospho-D-gluconate (R02035, EC 3.1.1.31). Catalysed by 6-phosphogluconolactonase: E1O_05710.
3. 6-Phospho-D-gluconate <=> D-Ribulose 5-phosphate. 6-Phospho-D-gluconate + NADP+ <=> D-Ribulose 5-phosphate + CO2 + NADPH + H+ (R01528, EC 1.1.1.44). Catalysed by 6-phosphogluconate dehydrogenase: E1O_05700. Alternatively: 6-Phospho-D-gluconate + NAD+ <=> D-Ribulose 5-phosphate + CO2 + NADH + H+ (R10221, EC 1.1.1.343). Catalysed by 6-phosphogluconate dehydrogenase: E1O_05700.
4. D-Ribulose 5-phosphate <=> D-Xylulose 5-phosphate. Reaction R01529 (E1O_03210), as in step 13 of reaction sequence 1.
5. From the product of step 3: D-Ribulose 5-phosphate <=> D-Ribose 5-phosphate. Reaction R01056 (E1O_16240), as in step 12 of reaction sequence 1.
6. D-Ribose 5-phosphate + D-Xylulose 5-phosphate <=> Sedoheptulose 7-phosphate + D-Glyceraldehyde 3-phosphate. Reaction R01641 (E1O_14810), as in step 11 of reaction sequence 1.
7. Sedoheptulose 7-phosphate + D-Glyceraldehyde 3-phosphate <=> D-Erythrose 4-phosphate + D-Fructose 6-phosphate. Reaction R08575 (E1O_05690, E1O_18800), as in step 9 of reaction sequence 1.
8. D-Erythrose 4-phosphate + D-Xylulose 5-phosphate <=> D-Fructose 6-phosphate + D-Glyceraldehyde 3-phosphate. Reaction R01067 (E1O_14810), as in step 7 of reaction sequence 1.
9. D-Fructose 6-phosphate <=> alpha-D-Glucose 6-phosphate. alpha-D-Glucose 6-phosphate <=> D-Fructose 6-phosphate (R13199, EC 5.3.1.9). Catalysed by glucose-6-phosphate isomerase: E1O_07800.
10. alpha-D-Glucose 6-phosphate <=> beta-D-Glucose 6-phosphate (R02739, EC 5.1.3.15, 5.3.1.9). Catalysed by glucose-6-phosphate 1-epimerase: E1O_15010; glucose-6-phosphate isomerase: E1O_07800.

[Reaction sequence 3]
1. Nitrate <=> Nitrite. Nitrite + Acceptor + H2O <=> Nitrate + Reduced acceptor (R00798, EC 1.7.99.-). Catalysed by assimilatory nitrate reductase catalytic subunit: E1O_19290.
2. Nitrite <=> Ammonia. Ammonia + 3 NAD+ + 2 H2O <=> Nitrite + 3 NADH + 3 H+ (R00787, EC 1.7.1.4). Catalysed by nitrite reductase [NAD(P)H] small subunit: E1O_19300; nitrite reductase [NAD(P)H] large subunit: E1O_19310. Alternatively: Ammonia + 3 NADP+ + 2 H2O <=> Nitrite + 3 NADPH + 3 H+ (R00789, EC 1.7.1.4). Catalysed by nitrite reductase [NAD(P)H] small subunit: E1O_19300; nitrite reductase [NAD(P)H] large subunit: E1O_19310.

[Reaction sequence 4]
1. Phosphoenolpyruvate + CO2 <=> Oxaloacetate. Orthophosphate + Oxaloacetate <=> H2O + Phosphoenolpyruvate + CO2 (R00345, EC 4.1.1.31). Catalysed by phosphoenolpyruvate carboxylase: E1O_26200.
2. Oxaloacetate <=> (S)-Malate. (S)-Malate + NAD+ <=> Oxaloacetate + NADH + H+ (R00342, EC 1.1.1.37). Catalysed by malate dehydrogenase: E1O_15770.

[Reaction sequence 5 (genes listed for only part of it)]
1. Acetyl-CoA <=> Pyruvate. 2 Reduced ferredoxin + Acetyl-CoA + CO2 + 2 H+ <=> 2 Oxidized ferredoxin + Pyruvate + CoA (R01196, EC 1.2.7.1). Catalysed by pyruvate-ferredoxin/flavodoxin oxidoreductase: E1O_20430. Alternatively: Pyruvate + CoA + Oxidized flavodoxin <=> Acetyl-CoA + CO2 + Reduced flavodoxin (R10866, EC 1.2.8.1). Catalysed by pyruvate-ferredoxin/flavodoxin oxidoreductase: E1O_20430.
2. Pyruvate <=> Phosphoenolpyruvate. ATP + Pyruvate + H2O <=> AMP + Phosphoenolpyruvate + Orthophosphate (R00199, EC 2.7.9.2). Catalysed by pyruvate, water dikinase: E1O_13300.
3. Phosphoenolpyruvate <=> Oxaloacetate. Reaction R00345 (E1O_26200), as in step 1 of reaction sequence 4.
4. Oxaloacetate <=> (S)-Malate. Reaction R00342 (E1O_15770), as in step 2 of reaction sequence 4.
5. (S)-Malate <=> Fumarate. (S)-Malate <=> Fumarate + H2O (R01082, EC 4.2.1.2). Catalysed by fumarate hydratase, class I: E1O_20500; fumarate hydratase, class II: E1O_04030.
6. Fumarate <=> Succinate. Quinone + Succinate <=> Hydroquinone + Fumarate (R02164, EC 1.3.5.1). Catalysed by succinate dehydrogenase flavoprotein subunit: E1O_15740; succinate dehydrogenase iron-sulfur subunit: E1O_15730; succinate dehydrogenase cytochrome b subunit: E1O_15760; succinate dehydrogenase membrane anchor subunit: E1O_15750.
7. Succinate <=> Succinyl-CoA. ATP + Succinate + CoA <=> ADP + Orthophosphate + Succinyl-CoA (R00405, EC 6.2.1.5). Catalysed by succinyl-CoA synthetase alpha subunit: E1O_02670; succinyl-CoA synthetase beta subunit: E1O_02660.
8. Succinyl-CoA <=> 2-Oxoglutarate. Reaction R01197.
9. 2-Oxoglutarate <=> Isocitrate. Isocitrate + NADP+ <=> 2-Oxoglutarate + CO2 + NADPH + H+ (R00267, EC 1.1.1.42). Catalysed by isocitrate dehydrogenase: E1O_14630.
10. Isocitrate <=> cis-Aconitate. Isocitrate <=> cis-Aconitate + H2O (R01900, EC 4.2.1.3). Catalysed by aconitate hydratase: E1O_15780.
11. cis-Aconitate <=> Citrate. Citrate <=> cis-Aconitate + H2O (R01325, EC 4.2.1.3). Catalysed by aconitate hydratase: E1O_15780.
12. Citrate <=> (3S)-Citryl-CoA. Reaction R01322.
13. (3S)-Citryl-CoA <=> Oxaloacetate + Acetyl-CoA. Reaction R00354.

[Reaction sequence 6 (genes listed for only part of it)]
1. Glycine <=> L-Serine. 5,10-Methylenetetrahydrofolate + Glycine + H2O <=> Tetrahydrofolate + L-Serine (R00945, EC 2.1.2.1). Catalysed by glycine hydroxymethyltransferase: E1O_22260.
2. L-Serine <=> Hydroxypyruvate. Reaction R00588.
3. Hydroxypyruvate <=> D-Glycerate. Reaction R01388.
4. D-Glycerate <=> 2-Phospho-D-glycerate. D-Glycerate + ATP <=> 2-Phospho-D-glycerate + ADP (R08572, EC 2.7.1.165). Catalysed by glycerate 2-kinase: E1O_26170.
5. 2-Phospho-D-glycerate <=> Phosphoenolpyruvate. 2-Phospho-D-glycerate <=> Phosphoenolpyruvate + H2O (R00658, EC 4.2.1.11). Catalysed by enolase 1/2/3: E1O_21410.
6. Phosphoenolpyruvate <=> Oxaloacetate. Reaction R00345 (E1O_26200), as in step 1 of reaction sequence 4.
7. Oxaloacetate <=> (S)-Malate. Reaction R00342 (E1O_15770), as in step 2 of reaction sequence 4.
8. (S)-Malate <=> L-Malyl-CoA. Reaction R01256.
9. L-Malyl-CoA <=> Glyoxylate. Reaction R00473.
10. Glyoxylate <=> Glycine. Reaction R00588.

[Reaction sequence 7]
1. Sulfate <=> Adenylyl sulfate. ATP + Sulfate <=> Diphosphate + Adenylyl sulfate (R00529, EC 2.7.7.4). Catalysed by sulfate adenylyltransferase subunit 1: E1O_29750; sulfate adenylyltransferase subunit 2: E1O_29760.
2. Adenylyl sulfate <=> 3'-Phosphoadenylyl sulfate. ATP + Adenylyl sulfate <=> ADP + 3'-Phosphoadenylyl sulfate (R00509, EC 2.7.1.25). Catalysed by adenylylsulfate kinase: E1O_08140.
3. 3'-Phosphoadenylyl sulfate <=> Sulfite. Thioredoxin + 3'-Phosphoadenylyl sulfate <=> Thioredoxin disulfide + Sulfite + Adenosine 3',5'-bisphosphate (R02021, EC 1.8.4.8). Catalysed by phosphoadenosine phosphosulfate reductase: E1O_29770.
4. Sulfite <=> Hydrogen sulfide. Hydrogen sulfide + 3 NADP+ + 3 H2O <=> Sulfite + 3 NADPH + 3 H+ (R00858, EC 1.8.1.2). Catalysed by sulfite reductase (NADPH) hemoprotein beta-component: E1O_29790.

[Reaction sequence 8 (genes listed for only part of it)]
1. Sulfate <=> Adenylyl sulfate. Reaction R00529 (E1O_29750, E1O_29760), as in step 1 of reaction sequence 7.
2. Adenylyl sulfate <=> Sulfite. Reaction R08553.
3. Sulfite <=> Protein-trisulfide. Protein-trisulfide + NAD+ + 3 H2O <=> Protein dithiol + Sulfite + NADH + H+ (R00861, EC 1.8.1.22). Catalysed by dissimilatory sulfite reductase alpha subunit: E1O_03050; dissimilatory sulfite reductase beta subunit: E1O_03060; dissimilatory sulfite reductase flavoprotein subunit: E1O_03100.
4. Protein-trisulfide <=> Hydrogen sulfide. Hydrogen sulfide + Protein dithiol + 2 p-Benzoquinone <=> Protein-trisulfide + 2 Hydroquinone (R13227, EC 1.8.5.10). Catalysed by [DsrC]-trisulfide reductase subunit M: E1O_03080; [DsrC]-trisulfide reductase subunit K: E1O_03090; [DsrC]-trisulfide reductase subunit O: E1O_03120; [DsrC]-trisulfide reductase subunit P: E1O_03130.

[Further reactions]
  Acetyl-CoA <=> Malonyl-CoA. ATP + Acetyl-CoA + HCO3- <=> ADP + Orthophosphate + Malonyl-CoA (R00742, EC 6.4.1.2). Catalysed by acetyl-CoA carboxylase, biotin carboxylase subunit: E1O_00040; acetyl-CoA carboxylase carboxyl transferase subunit alpha: E1O_21210; acetyl-CoA carboxylase carboxyl transferase subunit beta: E1O_09420; acetyl-CoA carboxylase biotin carboxyl carrier protein: E1O_00050.
  (S)-3-Hydroxybutanoyl-CoA <=> Acetoacetyl-CoA. (S)-3-Hydroxybutanoyl-CoA + NAD+ <=> Acetoacetyl-CoA + NADH + H+ (R01975, EC 1.1.1.35). Catalysed by 3-hydroxyacyl-CoA dehydrogenase: E1O_26220.
  Acetoacetyl-CoA <=> Acetyl-CoA. 2 Acetyl-CoA <=> CoA + Acetoacetyl-CoA (R00238, EC 2.3.1.16, 2.3.1.9). Catalysed by acetyl-CoA C-acetyltransferase: E1O_22700; acetyl-CoA acyltransferase: E1O_26210.
  2-Hydroxymuconate <=> gamma-Oxalocrotonate (R03966, EC 5.3.2.6). Catalysed by 4-oxalocrotonate tautomerase: E1O_20720.
  2-Hydroxy-5-methyl-cis,cis-muconate <=> 2-Oxo-5-methyl-cis-muconate (R05389, EC 5.3.2.6). Catalysed by 4-oxalocrotonate tautomerase: E1O_20720.
  Acetoacetyl-CoA <=> (R)-3-Hydroxybutanoyl-CoA. (R)-3-Hydroxybutanoyl-CoA + NADP+ <=> Acetoacetyl-CoA + NADPH + H+ (R01977, EC 1.1.1.36). Catalysed by acetoacetyl-CoA reductase: E1O_22690.
  Oxaloacetate + Acetyl-CoA <=> Citrate. Citrate + CoA <=> Acetyl-CoA + H2O + Oxaloacetate (R00351, EC 2.3.3.1). Catalysed by citrate synthase: E1O_15710.
  Isocitrate <=> Oxalosuccinate. Isocitrate + NADP+ <=> Oxalosuccinate + NADPH + H+ (R01899, EC 1.1.1.42). Catalysed by isocitrate dehydrogenase: E1O_14630.
  Oxalosuccinate <=> 2-Oxoglutarate. Oxalosuccinate <=> 2-Oxoglutarate + CO2 (R00268, EC 1.1.1.42). Catalysed by isocitrate dehydrogenase: E1O_14630.
  2-Oxoglutarate <=> L-Glutamate. L-Glutamate + NADP+ + H2O <=> 2-Oxoglutarate + Ammonia + NADPH + H+ (R00248, EC 1.4.1.13). Catalysed by glutamate synthase (NADPH) large chain: E1O_23490; glutamate synthase (NADPH) small chain: E1O_23480.
  3-Oxoadipyl-CoA <=> Succinyl-CoA. Succinyl-CoA + Acetyl-CoA <=> CoA + 3-Oxoadipyl-CoA (R00829, EC 2.3.1.16). Catalysed by acetyl-CoA acyltransferase: E1O_26210.
  Acetate <=> Acetyl phosphate. ATP + Acetate <=> ADP + Acetyl phosphate (R00315, EC 2.7.2.1). Catalysed by acetate kinase: E1O_01250.
  Acetate <=> Acetyl-CoA. ATP + Acetate + CoA <=> AMP + Diphosphate + Acetyl-CoA (R00235, EC 6.2.1.1). Catalysed by acetyl-CoA synthetase: E1O_05800.
  10-Formyltetrahydrofolate <=> 5,10-Methenyltetrahydrofolate. 5,10-Methenyltetrahydrofolate + H2O <=> 10-Formyltetrahydrofolate + H+ (R01655, EC 3.5.4.9). Catalysed by methylenetetrahydrofolate dehydrogenase (NADP+) / methenyltetrahydrofolate cyclohydrolase: E1O_09600.
  5,10-Methenyltetrahydrofolate <=> 5,10-Methylenetetrahydrofolate. 5,10-Methylenetetrahydrofolate + NADP+ <=> 5,10-Methenyltetrahydrofolate + NADPH (R01220, EC 1.5.1.5). Catalysed by methylenetetrahydrofolate dehydrogenase (NADP+) / methenyltetrahydrofolate cyclohydrolase: E1O_09600.
  5,10-Methylenetetrahydrofolate <=> 5-Methyltetrahydrofolate. 5-Methyltetrahydrofolate + NAD+ <=> 5,10-Methylenetetrahydrofolate + NADH + H+ (R07168, EC 1.5.1.54). Catalysed by methylenetetrahydrofolate reductase (NADH): E1O_26740.
  (2R)-3-Sulfolactate <=> 3-Sulfopyruvate. (2R)-3-Sulfolactate + NAD+ <=> 3-Sulfopyruvate + NADH + H+ (R07136, EC 1.1.1.37). Catalysed by malate dehydrogenase: E1O_15770.
  L-Aspartate <=> 4-Phospho-L-aspartate. ATP + L-Aspartate <=> ADP + 4-Phospho-L-aspartate (R00480, EC 2.7.2.4). Catalysed by aspartate kinase: E1O_21180.
  4-Phospho-L-aspartate <=> L-Aspartate 4-semialdehyde. L-Aspartate 4-semialdehyde + Orthophosphate + NADP+ <=> 4-Phospho-L-aspartate + NADPH + H+ (R02291, EC 1.2.1.11). Catalysed by aspartate-semialdehyde dehydrogenase: E1O_09360.
  D-Fructose 6-phosphate <=> D-Fructose 1,6-bisphosphate. ATP + D-Fructose 6-phosphate <=> ADP + D-Fructose 1,6-bisphosphate (R00756, EC 2.7.1.11). Catalysed by ATP-dependent phosphofructokinase / diphosphate-dependent phosphofructokinase: E1O_07830.
  (S)-Malate <=> Pyruvate + CO2. (S)-Malate + NADP+ <=> Pyruvate + CO2 + NADPH + H+ (R00216, EC 1.1.1.40). Catalysed by malate dehydrogenase (oxaloacetate-decarboxylating)(NADP+): E1O_00170.
  3-(Methylthio)propanoyl-CoA <=> 3-(Methylthio)acryloyl-CoA. 3-(Methylthio)propanoyl-CoA + Acceptor <=> 3-(Methylthio)acryloyl-CoA + Reduced acceptor (R11130, EC 1.3.99.41). Catalysed by 3-(methylsulfanyl)propanoyl-CoA dehydrogenase: E1O_26230.
  Thiosulfate <=> Tetrathionate. 2 Thiosulfate + 2 Ferricytochrome c <=> Tetrathionate + 2 Ferrocytochrome c (R00029, EC 1.8.2.2). Catalysed by thiosulfate dehydrogenase: E1O_29620.
  (Z)-But-2-ene-1,2,3-tricarboxylate <=> (2S,3R)-3-Hydroxybutane-1,2,3-tricarboxylate. (2S,3R)-3-Hydroxybutane-1,2,3-tricarboxylate <=> (Z)-But-2-ene-1,2,3-tricarboxylate + H2O (R04425, EC 4.2.1.99). Catalysed by aconitate hydratase A / 2-methylisocitrate dehydratase: E1O_15780.
  Acetylene <=> Ethylene. Acetylene + Reduced ferredoxin + 2 H+ + ATP + H2O <=> Ethylene + Oxidized ferredoxin + ADP + Orthophosphate (R05496, EC 1.18.6.1). Catalysed by nitrogenase molybdenum-iron protein alpha chain: E1O_13730; nitrogenase iron protein NifH: E1O_13740; nitrogenase molybdenum-iron protein beta chain: E1O_13720.
  Pyruvate <=> Phosphoenolpyruvate. ATP + Pyruvate <=> ADP + Phosphoenolpyruvate (R00200, EC 2.7.1.40). Catalysed by pyruvate kinase: E1O_01990.
  Pyruvate <=> Acetyl-CoA. Pyruvate + CoA + NAD+ <=> Acetyl-CoA + CO2 + NADH + H+ (R00209, EC 1.2.1.104). Catalysed by pyruvate dehydrogenase E1 component: E1O_16280; dihydrolipoyl dehydrogenase: E1O_15680, E1O_15850, E1O_16250; pyruvate dehydrogenase E2 component (dihydrolipoyllysine-residue acetyltransferase): E1O_16270.
  L-Glutamate <=> L-Glutamine. 2 L-Glutamate + NADP+ <=> L-Glutamine + 2-Oxoglutarate + NADPH + H+ (R00114, EC 1.4.1.13). Catalysed by glutamate synthase (NADPH) large chain: E1O_23490; glutamate synthase (NADPH) small chain: E1O_23480.
  2-Oxoglutarate <=> Succinyl-CoA. 2-Oxoglutarate + CoA + NAD+ <=> Succinyl-CoA + CO2 + NADH + H+ (R08549, EC 1.2.1.105). Catalysed by 2-oxoglutarate dehydrogenase E1 component: E1O_15700; dihydrolipoyl dehydrogenase: E1O_15680, E1O_15850, E1O_16250; 2-oxoglutarate dehydrogenase E2 component (dihydrolipoamide succinyltransferase): E1O_15690.
  L-Glutamate <=> L-Glutamyl-tRNA(Glu). tRNA(Glu) + L-Glutamate + ATP <=> L-Glutamyl-tRNA(Glu) + Diphosphate + AMP (R05578, EC 6.1.1.17). Catalysed by glutamyl-tRNA synthetase: E1O_02000.
  L-Glutamyl-tRNA(Glu) <=> (S)-4-Amino-5-oxopentanoate. L-Glutamyl-tRNA(Glu) + NADPH + H+ <=> (S)-4-Amino-5-oxopentanoate + tRNA(Glu) + NADP+ (R04109, EC 1.2.1.70). Catalysed by glutamyl-tRNA reductase: E1O_02750.
  (S)-4-Amino-5-oxopentanoate <=> 5-Aminolevulinate. 5-Aminolevulinate <=> (S)-4-Amino-5-oxopentanoate (R02272, EC 5.4.3.8). Catalysed by glutamate-1-semialdehyde 2,1-aminomutase: E1O_22090.
  5-Aminolevulinate <=> Porphobilinogen. 2 5-Aminolevulinate <=> Porphobilinogen + 2 H2O (R00036, EC 4.2.1.24). Catalysed by porphobilinogen synthase: E1O_30210.
  Porphobilinogen <=> Hydroxymethylbilane. 4 Porphobilinogen + H2O <=> Hydroxymethylbilane + 4 Ammonia (R00084, EC 2.5.1.61). Catalysed by hydroxymethylbilane synthase: E1O_07530.
  Hydroxymethylbilane <=> Uroporphyrinogen III. Hydroxymethylbilane <=> Uroporphyrinogen III + H2O (R03165, EC 4.2.1.75). Catalysed by uroporphyrinogen-III synthase: E1O_07540.
  Uroporphyrinogen III <=> Precorrin 2. 2 S-Adenosyl-L-methionine + Uroporphyrinogen III <=> 2 S-Adenosyl-L-homocysteine + Precorrin 2 (R03194, EC 2.1.1.107). Catalysed by uroporphyrin-III C-methyltransferase: E1O_03150, E1O_29450; uroporphyrin-III C-methyltransferase: E1O_07550.
  D-Fructose 6-phosphate <=> D-Erythrose 4-phosphate. D-Fructose 6-phosphate + Orthophosphate <=> Acetyl phosphate + D-Erythrose 4-phosphate + H2O (R00761, EC 4.1.2.22). Catalysed by xylulose-5-phosphate/fructose-6-phosphate phosphoketolase: E1O_09020.
  D-Fructose 6-phosphate <=> D-Fructose 1,6-bisphosphate. Diphosphate + D-Fructose 6-phosphate <=> Orthophosphate + D-Fructose 1,6-bisphosphate (R00764, EC 2.7.1.90). Catalysed by ATP-dependent phosphofructokinase / diphosphate-dependent phosphofructokinase: E1O_07830.
  D-Ribose 5-phosphate <=> 5-Phospho-alpha-D-ribose 1-diphosphate. ATP + D-Ribose 5-phosphate <=> AMP + 5-Phospho-alpha-D-ribose 1-diphosphate (R01049, EC 2.7.6.1). Catalysed by ribose-phosphate pyrophosphokinase: E1O_29020.
  L-Serine <=> O-Acetyl-L-serine. L-Serine + Acetyl-CoA <=> O-Acetyl-L-serine + CoA (R00586, EC 2.3.1.30). Catalysed by serine O-acetyltransferase: E1O_09590.
  L-Serine <=> 5,10-Methylenetetrahydromethanopterin. L-Serine + 5,6,7,8-Tetrahydromethanopterin <=> 5,10-Methylenetetrahydromethanopterin + Glycine + H2O (R09099, EC 2.1.2.1). Catalysed by glycine hydroxymethyltransferase: E1O_22260.
  2-Phospho-D-glycerate <=> 3-Phospho-D-glycerate (R01518, EC 5.4.2.11). Catalysed by 2,3-bisphosphoglycerate-dependent phosphoglycerate mutase: E1O_27300; 2,3-bisphosphoglycerate-dependent phosphoglycerate mutase: E1O_03810.
  alpha-D-Glucose 6-phosphate <=> beta-D-Fructose 6-phosphate (R02740, EC 5.3.1.9). Catalysed by glucose-6-phosphate isomerase: E1O_07800.
  4-Hydroxybenzoate <=> Phenol. 4-Hydroxybenzoate <=> Phenol + CO2 (R01238, EC 4.1.1.61). Catalysed by flavin prenyltransferase: E1O_02790.
  4-Hydroxybenzoate <=> 4-Hydroxybenzoyl-CoA. 4-Hydroxybenzoyl-CoA + H2O <=> 4-Hydroxybenzoate + CoA (R01301, EC 3.1.2.23). Catalysed by 4-hydroxybenzoyl-CoA thioesterase: E1O_00540.
  L-Aspartate 4-semialdehyde <=> (2S,4S)-4-Hydroxy-2,3,4,5-tetrahydrodipicolinate. L-Aspartate 4-semialdehyde + Pyruvate <=> (2S,4S)-4-Hydroxy-2,3,4,5-tetrahydrodipicolinate + H2O (R10147, EC 4.3.3.7). Catalysed by 4-hydroxy-tetrahydrodipicolinate synthase: E1O_21360.
  3-Hydroxypimeloyl-CoA <=> 3-Oxopimeloyl-CoA. 3-Hydroxypimeloyl-CoA + NAD+ <=> 3-Oxopimeloyl-CoA + NADH + H+ (R05305, EC 1.1.1.35). Catalysed by 3-hydroxyacyl-CoA dehydrogenase: E1O_26220.
  3-Oxopimeloyl-CoA <=> Glutaryl-CoA. 3-Oxopimeloyl-CoA + CoA <=> Glutaryl-CoA + Acetyl-CoA (R05586, EC 2.3.1.16). Catalysed by acetyl-CoA acyltransferase: E1O_26210.
  Urea <=> HCO3- + Ammonia. Urea + 2 H2O <=> HCO3- + 2 Ammonia (R13420, EC 3.5.1.5). Catalysed by urease subunit alpha: E1O_28190; urease subunit beta: E1O_28200; urease subunit gamma: E1O_28210.
  O-Succinyl-L-homoserine + Hydrogen sulfide <=> L-Homocysteine + Succinate (R01288, EC 2.5.1.-). Catalysed by O-succinylhomoserine sulfhydrylase: E1O_09470.
  Hydrogen sulfide <=> Polysulfide. n Hydrogen sulfide + n Quinone <=> Polysulfide + n Hydroquinone (R10152, EC 1.8.5.4). Catalysed by sulfide:quinone oxidoreductase: E1O_00810, E1O_03270, E1O_28610.
  Nitrogen <=> Ammonia. 16 ATP + Nitrogen + 8 Reduced ferredoxin + 8 H+ + 16 H2O <=> 16 Orthophosphate + 16 ADP + 8 Oxidized ferredoxin + 2 Ammonia + Hydrogen (R05185, EC 1.18.6.1). Catalysed by nitrogenase molybdenum-iron protein alpha chain: E1O_13730; nitrogenase iron protein NifH: E1O_13740; nitrogenase molybdenum-iron protein beta chain: E1O_13720.
  D-Glucose 1-phosphate <=> UDP-glucose. UTP + D-Glucose 1-phosphate <=> Diphosphate + UDP-glucose (R00289, EC 2.7.7.9). Catalysed by UTP--glucose-1-phosphate uridylyltransferase: E1O_07790.
  UDP-glucose <=> UDP-glucuronate. UDP-glucose + H2O + 2 NAD+ <=> UDP-glucuronate + 2 NADH + 2 H+ (R00286, EC 1.1.1.22). Catalysed by UDPglucose 6-dehydrogenase: E1O_07970, E1O_24600.
  Trithionate <=> HSO3-. Trithionate + HO- + NAD+ + 2 H2O <=> 3 HSO3- + NADH + H+ (R00295, EC 1.8.1.22). Catalysed by dissimilatory sulfite reductase alpha subunit: E1O_03050; dissimilatory sulfite reductase beta subunit: E1O_03060; dissimilatory sulfite reductase flavoprotein subunit: E1O_03100.
  O-Phospho-L-serine <=> L-Serine. O-Phospho-L-serine + H2O <=> L-Serine + Orthophosphate (R00582, EC 3.1.3.3). Catalysed by phosphoserine phosphatase: E1O_21840.
  Ethanol <=> Acetaldehyde. Ethanol + NADP+ <=> Acetaldehyde + NADPH + H+ (R00746, EC 1.1.1.2). Catalysed by alcohol dehydrogenase (NADP+): E1O_17930.
  Ethanol <=> Acetaldehyde. Ethanol + NAD+ <=> Acetaldehyde + NADH + H+ (R00754, EC 1.1.1.1). Catalysed by alcohol dehydrogenase: E1O_13930.
  D-Fructose 1-phosphate <=> Glycerone phosphate. D-Fructose 1-phosphate <=> Glycerone phosphate + D-Glyceraldehyde (R02568, EC 4.1.2.13). Catalysed by fructose-bisphosphate aldolase, class I: E1O_24920; fructose-bisphosphate aldolase, class II: E1O_00220.
  beta-D-Glucose <=> D-Glucono-1,5-lactone. beta-D-Glucose + NAD+ <=> D-Glucono-1,5-lactone + NADH + H+ (R01520, EC 1.1.1.47). Catalysed by glucose 1-dehydrogenase: E1O_11090.
  beta-D-Glucose <=> D-Glucono-1,5-lactone. beta-D-Glucose + NADP+ <=> D-Glucono-1,5-lactone + NADPH + H+ (R01521, EC 1.1.1.47). Catalysed by glucose 1-dehydrogenase: E1O_11090.
  beta-D-Glucose <=> beta-D-Glucose 6-phosphate. ATP + beta-D-Glucose <=> ADP + beta-D-Glucose 6-phosphate (R01600, EC 2.7.1.2). Catalysed by glucokinase: E1O_02540, E1O_18900.
  alpha-D-Glucose <=> alpha-D-Glucose 6-phosphate. ATP + alpha-D-Glucose <=> ADP + alpha-D-Glucose 6-phosphate (R01786, EC 2.7.1.2). Catalysed by glucokinase: E1O_02540, E1O_18900.
  D-Glucose 1-phosphate <=> alpha-D-Glucose 6-phosphate (R00959, EC 5.4.2.2). Catalysed by phosphoglucomutase: E1O_28340; phosphomannomutase / phosphoglucomutase: E1O_07810.
  Pyridoxamine <=> Pyridoxal. Pyridoxamine + H2O + Oxygen <=> Pyridoxal + Ammonia + Hydrogen peroxide (R01710, EC 1.4.3.5). Catalysed by pyridoxamine 5'-phosphate oxidase: E1O_00570.
  Pyridoxine <=> Pyridoxal. Pyridoxine + Oxygen <=> Pyridoxal + Hydrogen peroxide (R01711, EC 1.4.3.5). Catalysed by pyridoxamine 5'-phosphate oxidase: E1O_00570.
  L-Homoserine <=> O-Phospho-L-homoserine. ATP + L-Homoserine <=> ADP + O-Phospho-L-homoserine (R01771, EC 2.7.1.39). Catalysed by homoserine kinase type II: E1O_04710.
  O-Phospho-L-homoserine <=> L-Threonine. O-Phospho-L-homoserine + H2O <=> L-Threonine + Orthophosphate (R01466, EC 4.2.3.1). Catalysed by threonine synthase: E1O_14170.
  L-Homoserine <=> L-Aspartate 4-semialdehyde. L-Homoserine + NAD+ <=> L-Aspartate 4-semialdehyde + NADH + H+ (R01773, EC 1.1.1.3). Catalysed by homoserine dehydrogenase: E1O_14180.
  L-Homoserine <=> L-Aspartate 4-semialdehyde. L-Homoserine + NADP+ <=> L-Aspartate 4-semialdehyde + NADPH + H+ (R01775, EC 1.1.1.3). Catalysed by homoserine dehydrogenase: E1O_14180.
  L-Homoserine <=> O-Succinyl-L-homoserine. Succinyl-CoA + L-Homoserine <=> CoA + O-Succinyl-L-homoserine (R01777, EC 2.3.1.46). Catalysed by homoserine O-acetyltransferase/O-succinyltransferase: E1O_29990.
  N-Succinyl-LL-2,6-diaminoheptanedioate <=> LL-2,6-Diaminoheptanedioate. N-Succinyl-LL-2,6-diaminoheptanedioate + H2O <=> Succinate + LL-2,6-Diaminoheptanedioate (R02734, EC 3.5.1.18). Catalysed by succinyl-diaminopimelate desuccinylase: E1O_08730.
  LL-2,6-Diaminoheptanedioate <=> meso-2,6-Diaminoheptanedioate (R02735, EC 5.1.1.7). Catalysed by diaminopimelate epimerase: E1O_27370.
  meso-2,6-Diaminoheptanedioate <=> L-Lysine. meso-2,6-Diaminoheptanedioate <=> L-Lysine + CO2 (R00451, EC 4.1.1.20). Catalysed by diaminopimelate decarboxylase: E1O_08400, E1O_30260.
  7-Methyl-3-oxo-6-octenoyl-CoA <=> 5-Methylhex-4-enoyl-CoA + Acetyl-CoA. 7-Methyl-3-oxo-6-octenoyl-CoA + CoA <=> 5-Methylhex-4-enoyl-CoA + Acetyl-CoA (R08091, EC 2.3.1.16). Catalysed by acetyl-CoA acyltransferase: E1O_26210.
  5-Methyl-3-oxo-4-hexenoyl-CoA <=> 3-Methylcrotonyl-CoA. 5-Methyl-3-oxo-4-hexenoyl-CoA + CoA <=> 3-Methylcrotonyl-CoA + Acetyl-CoA (R08095, EC 2.3.1.16). Catalysed by acetyl-CoA acyltransferase: E1O_26210.
  O-Phospho-L-serine <=> 3-Phosphonooxypyruvate. O-Phospho-L-serine + 2-Oxoglutarate <=> 3-Phosphonooxypyruvate + L-Glutamate (R04173, EC 2.6.1.52). Catalysed by phosphoserine aminotransferase: E1O_04480, E1O_27530.
  2,3,4,5-Tetrahydrodipicolinate <=> (2S,4S)-4-Hydroxy-2,3,4,5-tetrahydrodipicolinate. 2,3,4,5-Tetrahydrodipicolinate + NAD+ + H2O <=> (2S,4S)-4-Hydroxy-2,3,4,5-tetrahydrodipicolinate + NADH + H+ (R04198, EC 1.17.1.8). Catalysed by 4-hydroxy-tetrahydrodipicolinate reductase: E1O_00920.
  2,3,4,5-Tetrahydrodipicolinate <=> (2S,4S)-4-Hydroxy-2,3,4,5-tetrahydrodipicolinate. 2,3,4,5-Tetrahydrodipicolinate + NADP+ + H2O <=> (2S,4S)-4-Hydroxy-2,3,4,5-tetrahydrodipicolinate + NADPH + H+ (R04199, EC 1.17.1.8). Catalysed by 4-hydroxy-tetrahydrodipicolinate reductase: E1O_00920.
  Protoanemonin <=> cis-Acetylacrylate. Protoanemonin + H2O <=> cis-Acetylacrylate (R05510, EC 3.1.1.45). Catalysed by carboxymethylenebutenolidase: E1O_05930, E1O_29740.
  2,3,4,5-Tetrahydrodipicolinate <=> N-Succinyl-2-L-amino-6-oxoheptanedioate. Succinyl-CoA + 2,3,4,5-Tetrahydrodipicolinate + H2O <=> CoA + N-Succinyl-2-L-amino-6-oxoheptanedioate (R04365, EC 2.3.1.117). Catalysed by 2,3,4,5-tetrahydropyridine-2,6-dicarboxylate N-succinyltransferase: E1O_08750.
  N-Succinyl-LL-2,6-diaminoheptanedioate <=> N-Succinyl-2-L-amino-6-oxoheptanedioate. N-Succinyl-LL-2,6-diaminoheptanedioate + 2-Oxoglutarate <=> N-Succinyl-2-L-amino-6-oxoheptanedioate + L-Glutamate (R04475, EC 2.6.1.17). Catalysed by N-succinyldiaminopimelate aminotransferase: E1O_08760.
  cis-4-Carboxymethylenebut-2-en-4-olide <=> 2-Maleylacetate. cis-4-Carboxymethylenebut-2-en-4-olide + H2O <=> 2-Maleylacetate (R03893, EC 3.1.1.45). Catalysed by carboxymethylenebutenolidase: E1O_05930, E1O_29740.
  Chloroacetic acid <=> Glycolate. Chloroacetic acid + H2O <=> Glycolate + Hydrochloric acid (R05287, EC 3.8.1.2). Catalysed by 2-haloacid dehalogenase: E1O_18910, E1O_28020.
  trans-3-Chloro-2-propene-1-ol <=> trans-3-Chloroallyl aldehyde. trans-3-Chloro-2-propene-1-ol + NAD+ <=> trans-3-Chloroallyl aldehyde + NADH + H+ (R05233, EC 1.1.1.1). Catalysed by alcohol dehydrogenase: E1O_13930.
  cis-3-Chloro-2-propene-1-ol <=> cis-3-Chloroallyl aldehyde. cis-3-Chloro-2-propene-1-ol + NAD+ <=> cis-3-Chloroallyl aldehyde + NADH + H+ (R05234, EC 1.1.1.1). Catalysed by alcohol dehydrogenase: E1O_13930.
  Benzoylacetyl-CoA <=> Benzoyl-CoA. Benzoylacetyl-CoA + CoA <=> Benzoyl-CoA + Acetyl-CoA (R05506, EC 2.3.1.16). Catalysed by acetyl-CoA acyltransferase: E1O_26210.
  cis-2-Chloro-4-carboxymethylenebut-2-en-1,4-olide <=> 2-Chloromaleylacetate. cis-2-Chloro-4-carboxymethylenebut-2-en-1,4-olide + H2O <=> 2-Chloromaleylacetate (R05511, EC 3.1.1.45). Catalysed by carboxymethylenebutenolidase: E1O_05930, E1O_29740.
  trans-4-Carboxymethylenebut-2-en-4-olide <=> 2-Maleylacetate. trans-4-Carboxymethylenebut-2-en-4-olide + H2O <=> 2-Maleylacetate (R06838, EC 3.1.1.45). Catalysed by carboxymethylenebutenolidase: E1O_05930, E1O_29740.
  2,5-Dichloro-carboxymethylenebut-2-en-4-olide <=> 2,5-Dichloro-4-oxohex-2-enedioate. 2,5-Dichloro-carboxymethylenebut-2-en-4-olide + H2O <=> 2,5-Dichloro-4-oxohex-2-enedioate (R06835, EC 3.1.1.45). Catalysed by carboxymethylenebutenolidase: E1O_05930, E1O_29740.
  1-Hydroxymethylnaphthalene <=> 1-Naphthaldehyde. 1-Hydroxymethylnaphthalene + NAD+ <=> 1-Naphthaldehyde + NADH + H+ (R06917, EC 1.1.1.1). Catalysed by alcohol dehydrogenase: E1O_13930.
  (2-Naphthyl)methanol <=> 2-Naphthaldehyde. (2-Naphthyl)methanol + NAD+ <=> 2-Naphthaldehyde + NADH + H+ (R06927, EC 1.1.1.1). Catalysed by alcohol dehydrogenase: E1O_13930.
  Trinitrotoluene <=> 4-Hydroxylamino-2,6-dinitrotoluene. Trinitrotoluene + 2 NADPH + 2 H+ <=> 4-Hydroxylamino-2,6-dinitrotoluene + 2 NADP+ + H2O (R08014, EC 1.-.-.-). Catalysed by N-ethylmaleimide reductase: E1O_13900.
  2,4-Diamino-6-nitrotoluene <=> 2,4-Diamino-6-hydroxylaminotoluene (R08034, EC 1.12.99.6). Catalysed by hydrogenase large subunit: E1O_20200; hydrogenase small subunit: E1O_20210; uptake hydrogenase small subunit: E1O_20060; uptake hydrogenase large subunit: E1O_20050.
  2,4-Diamino-6-hydroxylaminotoluene <=> 2,4,6-Triaminotoluene (R08035, EC 1.8.1.22). Catalysed by dissimilatory sulfite reductase alpha subunit: E1O_03050; dissimilatory sulfite reductase beta subunit: E1O_03060; dissimilatory sulfite reductase flavoprotein subunit: E1O_03100.
  Trinitrotoluene <=> 4-Hydroxylamino-2,6-dinitrotoluene. Trinitrotoluene + 2 NADH + 2 H+ <=> 4-Hydroxylamino-2,6-dinitrotoluene + 2 NAD+ + H2O (R08017, EC 1.-.-.-). Catalysed by N-ethylmaleimide reductase: E1O_13900.
  Trinitrotoluene <=> 2-Hydroxylamino-4,6-dinitrotoluene. Trinitrotoluene + 2 NADH + 2 H+ <=> 2-Hydroxylamino-4,6-dinitrotoluene + 2 NAD+ + H2O (R08042, EC 1.-.-.-). Catalysed by N-ethylmaleimide reductase: E1O_13900.
  5-Fluoromuconolactone <=> 2-Maleylacetate. 5-Fluoromuconolactone + H2O <=> 2-Maleylacetate + Hydrofluoric acid (R08120, EC 3.1.1.45). Catalysed by carboxymethylenebutenolidase: E1O_05930, E1O_29740.
  4-Fluoromuconolactone <=> 2-Maleylacetate. 4-Fluoromuconolactone + H2O <=> 2-Maleylacetate + Hydrofluoric acid (R08121, EC 3.1.1.45). Catalysed by carboxymethylenebutenolidase: E1O_05930, E1O_29740.
  2,3,5-Trichlorodienelactone <=> 2,3,5-Trichloromaleylacetate. 2,3,5-Trichlorodienelactone + H2O <=> 2,3,5-Trichloromaleylacetate (R09136, EC 3.1.1.45). Catalysed by carboxymethylenebutenolidase: E1O_05930, E1O_29740.
  3-Chloro-2-methyldienelactone <=> 3-Chloro-2-methylmaleylacetate. 3-Chloro-2-methyldienelactone + H2O <=> 3-Chloro-2-methylmaleylacetate (R09220, EC 3.1.1.45). Catalysed by carboxymethylenebutenolidase: E1O_05930, E1O_29740.
  2-Chloro-5-methyl-cis-dienelactone <=> 2-Chloro-5-methylmaleylacetate. 2-Chloro-5-methyl-cis-dienelactone + H2O <=> 2-Chloro-5-methylmaleylacetate (R09222, EC 3.1.1.45). Catalysed by carboxymethylenebutenolidase: E1O_05930, E1O_29740.
  Oxamate <=> Ammonia + Oxalate. Oxamate + H2O <=> Oxalate + Ammonia (R11617, EC 3.5.1.126). Catalysed by oxamate amidohydrolase: E1O_25000.
  3,24-Dioxocholest-4-en-26-oyl-CoA <=> 3-Oxochol-4-en-24-oyl-CoA. 3,24-Dioxocholest-4-en-26-oyl-CoA + CoA <=> 3-Oxochol-4-en-24-oyl-CoA + Propanoyl-CoA (R13467, EC 2.3.1.16). Catalysed by acetyl-CoA acyltransferase: E1O_26210.
  3,22-Dioxochol-4-en-24-oyl-CoA <=> 3-Oxopregnene-20-carboxyl-CoA. 3,22-Dioxochol-4-en-24-oyl-CoA + CoA <=> 3-Oxopregnene-20-carboxyl-CoA + Acetyl-CoA (R13471, EC 2.3.1.16). Catalysed by acetyl-CoA acyltransferase: E1O_26210.
  3-[(3aS,4S,5R,7aS)-5-Hydroxy-7a-methyl-1-oxooctahydro-1H-inden-4-yl]-3-oxopropanoyl-CoA <=> (3aS,4S,5R,7aS)-5-Hydroxy-7a-methyl-1-oxooctahydro-1H-indene-4-carboxyl-CoA + Acetyl-CoA. 3-[(3aS,4S,5R,7aS)-5-Hydroxy-7a-methyl-1-oxooctahydro-1H-inden-4-yl]-3-oxopropanoyl-CoA + CoA <=> (3aS,4S,5R,7aS)-5-Hydroxy-7a-methyl-1-oxooctahydro-1H-indene-4-carboxyl-CoA + Acetyl-CoA (R13479, EC 2.3.1.16). Catalysed by acetyl-CoA acyltransferase: E1O_26210.
  9-Carboxy-6-methyl-3,7-dioxononanoyl-CoA <=> 7-Carboxy-4-methyl-5-oxoheptanoyl-CoA. 9-Carboxy-6-methyl-3,7-dioxononanoyl-CoA + CoA <=> 7-Carboxy-4-methyl-5-oxoheptanoyl-CoA + Acetyl-CoA (R13483, EC 2.3.1.16). Catalysed by acetyl-CoA acyltransferase: E1O_26210.
  4-Nitrobenzoate <=> 4-Hydroxylaminobenzoate. 4-Nitrobenzoate + 2 NADPH + 2 H+ <=> 4-Hydroxylaminobenzoate + 2 NADP+ + H2O (R13557, EC 1.7.1.-). Catalysed by 4-nitrobenzoate reductase: E1O_16130.

[Other genes on the map]
  E1O_13770: ferredoxin, 2Fe-2S [K04755]

The pathway described above: Microbial metabolism in diverse environments - Burkholderiales bacterium GJ-E10
KEGG pathway bbag01120
Class: Pathway map

[Modules complete in this genome]
  Pentose phosphate pathway (Pentose phosphate cycle) (M00004)
  Pentose phosphate pathway, oxidative phase, glucose-6P => ribulose-5P (M00006)
  Pentose phosphate pathway, non-oxidative phase, fructose-6P => ribose-5P (M00007)
  Assimilatory nitrate reduction, nitrate => ammonia (M00531)
  CAM (Crassulacean acid metabolism), dark (M00168)
  Reductive pentose phosphate cycle (Calvin cycle) (M00165)
  Nitrogen fixation, nitrogen => ammonia (M00175)
